AGORA2 Streptococcus mutans 24: Tryptophan metabolism
Organism: Streptococcus mutans 24
15 reactions and 15 genes.

1. 5-Hydroxy-L-Tryptophan Decarboxy-Lyase (5HLTDL), EC 4.1.1.28
   5-hydroxy-L-tryptophan + H+ => CO2 + Serotonin  (cytosol)
   Genes: ppc [WP_002266077.1] or SMU99_RS03565

2. 5-Hydroxykynurenamine Decarboxy-Lyase (5HXKYNDCL), EC 4.1.1.28
   5-hydroxykynurenine + H+ => 5-Hydroxykynurenamine + CO2  (cytosol)
   Genes: SMU99_RS03565 or ppc [WP_002266077.1]

3. Acetyl Coenzyme A C-Acetyltransferase (ACACT1r), EC 2.3.1.9
   2 Acetyl-CoA <=> Acetoacetyl-CoA + CoA  (cytosol)

4. anthranilate synthase (ANS), EC 4.1.3.27
   chorismate + L-glutamine => anthranilate + L-glutamate + H+ + Pyruvate  (cytosol)
   Genes: 857107.3.706_1.peg

5. anthranilate phosphoribosyltransferase (ANPRT), EC 2.4.2.18
   anthranilate + 5-Phospho-alpha-D-ribose 1-diphosphate => Diphosphate + N-(5-Phospho-D-ribosyl)anthranilate  (cytosol)
   Genes: 857107.3.708_5.peg

6. phosphoribosylanthranilate isomerase (PRAI), EC 5.3.1.24
   N-(5-Phospho-D-ribosyl)anthranilate <=> 1-(2-Carboxyphenylamino)-1-deoxy-D-ribulose 5-phosphate  (cytosol)
   Genes: 857107.3.710_6.peg

7. indole-3-glycerol-phosphate synthase (IGPS), EC 4.1.1.48
   1-(2-Carboxyphenylamino)-1-deoxy-D-ribulose 5-phosphate + H+ => C-(3-Indolyl)-glycerol 3-phosphate + CO2 + H2O  (cytosol)
   Genes: 857107.3.709_9.peg

8. tryptophan synthase (indoleglycerol phosphate) (TRPS1), EC 4.2.1.20
   C-(3-Indolyl)-glycerol 3-phosphate + L-serine => Glyceraldehyde 3-phosphate + H2O + L-tryptophan  (cytosol)
   Genes: 857107.3.711_11.peg or 857107.3.712_10.peg

9. (1S,2R)-1-C-(indol-3-yl)glycerol 3-phosphate (TRPS3r), EC 4.2.1.20
   C-(3-Indolyl)-glycerol 3-phosphate <=> Glyceraldehyde 3-phosphate + Indole  (cytosol)
   Genes: SMU99_RS06200 and SMU99_RS06195

10. tryptophan synthase (indole) (TRPS2), EC 4.2.1.122, 4.2.1.20
   Indole + L-serine => H2O + L-tryptophan  (cytosol)
   Genes: SMU99_RS06200 and SMU99_RS06195

11. L-Tryptophan Decarboxy-Lyase (LTDCL), EC 4.1.1.28
   H+ + L-tryptophan => CO2 + Tryptamine  (cytosol)
   Genes: ppc [WP_002266077.1] or SMU99_RS03565

12. anthranilate synthase 2 (ANS2), EC 4.1.3.27
   chorismate + Ammonium => anthranilate + H2O + H+ + Pyruvate  (cytosol)
   Genes: SMU99_RS06220 and SMU99_RS06225

13. 5-(2-Formylethyl)-4,6-dihydroxypicolinate: NADP+ Oxidoreductase (FEDHPNTOR)
   5-(beta-Formylethyl)-4,6-dihydroxypicolinate + H2O + NADP+ <=> 5-(beta-Carboxyethyl)-4,6-dihydroxypicolinate + 2 H+ + NADPH  (cytosol)
   Genes: SMU99_RS00785 or WP_002309553.1

14. 5-(2-Formylethyl)-4,6-dihydroxypicolinate: NAD+ Oxidoreductase (FEDHPOR)
   5-(beta-Formylethyl)-4,6-dihydroxypicolinate + H2O + NAD+ <=> 5-(beta-Carboxyethyl)-4,6-dihydroxypicolinate + 2 H+ + NADH  (cytosol)
   Genes: SMU99_RS00785 or WP_002309553.1

15. 3-Hydroxy-L-glutamate 1-carboxy-lyase (HGLUCL)
   3-Hydroxy-L-glutamate + H+ <=> 4-Amino-3-hydroxybutanoate + CO2  (cytosol)
   Genes: SMU99_RS02815